# Metabolic pathways - Pseudomonas alloputida (part 2 of 10)
KEGG pathway pald01100
Organism: Pseudomonas alloputida (Prokaryotes > Bacteria > other Gammaproteobacteria > Pseudomonas)
Genes are placed on KEGG's reference pathway by orthology. The organism may not use every step.

Valine/isoleucine biosynthesis, pyruvate => valine / 2-oxobutanoate => isoleucine (module M00019, complete in this genome):
3. 3-Hydroxy-3-methyl-2-oxobutanoic acid => (R)-2,3-Dihydroxy-3-methylbutanoate. (R)-2,3-Dihydroxy-3-methylbutanoate + NADP+ <=> 3-Hydroxy-3-methyl-2-oxobutanoic acid + NADPH + H+ (R04440, EC 1.1.1.86). Catalysed by ketol-acid reductoisomerase: ilvC.
- Alternative to steps 2-3: (S)-2-Acetolactate => (R)-2,3-Dihydroxy-3-methylbutanoate. (R)-2,3-Dihydroxy-3-methylbutanoate + NADP+ <=> (S)-2-Acetolactate + NADPH + H+ (R04439, EC 1.1.1.86). Catalysed by ketol-acid reductoisomerase: ilvC.
4. (R)-2,3-Dihydroxy-3-methylbutanoate <=> 3-Methyl-2-oxobutanoic acid. (R)-2,3-Dihydroxy-3-methylbutanoate <=> 3-Methyl-2-oxobutanoic acid + H2O (R04441, EC 4.2.1.9). Catalysed by dihydroxy-acid dehydratase: ilvD (LU682_027870).
5. 3-Methyl-2-oxobutanoic acid <=> L-Valine. L-Valine + 2-Oxoglutarate <=> 3-Methyl-2-oxobutanoic acid + L-Glutamate (R01214, EC 2.6.1.42). Catalysed by branched-chain amino acid aminotransferase: LU682_012460.
6. New starting compound: 2-Oxobutanoate <=> (S)-2-Aceto-2-hydroxybutanoate. Pyruvate + 2-Oxobutanoate <=> (S)-2-Aceto-2-hydroxybutanoate + CO2 (R08648, EC 2.2.1.6). Catalysed by acetolactate synthase I/II/III large subunit: LU682_006095, LU682_013190, LU682_024410, LU682_025520; acetolactate synthase I/III small subunit: ilvN.
7. (S)-2-Aceto-2-hydroxybutanoate <=> (R)-3-Hydroxy-3-methyl-2-oxopentanoate (R05069, EC 1.1.1.86). Catalysed by ketol-acid reductoisomerase: ilvC.
8. (R)-3-Hydroxy-3-methyl-2-oxopentanoate => (R)-2,3-Dihydroxy-3-methylpentanoate. (R)-2,3-Dihydroxy-3-methylpentanoate + NADP+ <=> (R)-3-Hydroxy-3-methyl-2-oxopentanoate + NADPH + H+ (R05068, EC 1.1.1.86). Catalysed by ketol-acid reductoisomerase: ilvC.
9. (R)-2,3-Dihydroxy-3-methylpentanoate <=> (S)-3-Methyl-2-oxopentanoic acid. (R)-2,3-Dihydroxy-3-methylpentanoate <=> (S)-3-Methyl-2-oxopentanoic acid + H2O (R05070, EC 4.2.1.9). Catalysed by dihydroxy-acid dehydratase: ilvD.
10. (S)-3-Methyl-2-oxopentanoic acid <=> L-Isoleucine. L-Isoleucine + 2-Oxoglutarate <=> (S)-3-Methyl-2-oxopentanoic acid + L-Glutamate (R02199, EC 2.6.1.42). Catalysed by branched-chain amino acid aminotransferase: LU682_012460.

Heme biosynthesis, plants and bacteria, glutamate => heme (module M00121, complete in this genome):
1. L-Glutamate <=> L-Glutamyl-tRNA(Glu). tRNA(Glu) + L-Glutamate + ATP <=> L-Glutamyl-tRNA(Glu) + Diphosphate + AMP (R05578, EC 6.1.1.17). Catalysed by glutamyl-tRNA synthetase: gltX (LU682_021175).
2. L-Glutamyl-tRNA(Glu) <=> (S)-4-Amino-5-oxopentanoate. L-Glutamyl-tRNA(Glu) + NADPH + H+ <=> (S)-4-Amino-5-oxopentanoate + tRNA(Glu) + NADP+ (R04109, EC 1.2.1.70). Catalysed by glutamyl-tRNA reductase: hemA (LU682_003980).
3. (S)-4-Amino-5-oxopentanoate <=> 5-Aminolevulinate. 5-Aminolevulinate <=> (S)-4-Amino-5-oxopentanoate (R02272, EC 5.4.3.8). Catalysed by glutamate-1-semialdehyde 2,1-aminomutase: hemL (LU682_026110).
4. 5-Aminolevulinate <=> Porphobilinogen. 2 5-Aminolevulinate <=> Porphobilinogen + 2 H2O (R00036, EC 4.2.1.24). Catalysed by porphobilinogen synthase: hemB (LU682_013410), hemB (LU682_016075).
5. Porphobilinogen <=> Hydroxymethylbilane. 4 Porphobilinogen + H2O <=> Hydroxymethylbilane + 4 Ammonia (R00084, EC 2.5.1.61). Catalysed by hydroxymethylbilane synthase: hemC (LU682_000775).
6. Hydroxymethylbilane <=> Uroporphyrinogen III. Hydroxymethylbilane <=> Uroporphyrinogen III + H2O (R03165, EC 4.2.1.75). Catalysed by uroporphyrinogen-III synthase: LU682_000780.
7. Uroporphyrinogen III <=> Coproporphyrinogen III. Uroporphyrinogen III <=> Coproporphyrinogen III + 4 CO2 (R03197, EC 4.1.1.37). Catalysed by uroporphyrinogen decarboxylase: hemE (LU682_027595).
8. Coproporphyrinogen III <=> Protoporphyrinogen IX. Coproporphyrinogen III + Oxygen <=> Protoporphyrinogen IX + 2 CO2 + 2 H2O (R03220, EC 1.3.3.3). Catalysed by coproporphyrinogen III oxidase: hemF (LU682_000150). Alternatively: Coproporphyrinogen III + 2 S-Adenosyl-L-methionine <=> Protoporphyrinogen IX + 2 CO2 + 2 L-Methionine + 2 5'-Deoxyadenosine (R06895, EC 1.3.98.3). Catalysed by oxygen-independent coproporphyrinogen III oxidase: hemN (LU682_008770).
9. Protoporphyrinogen IX <=> Protoporphyrin. Protoporphyrinogen IX + 3 Acceptor <=> Protoporphyrin + 3 Reduced acceptor (R12605, EC 1.3.99.-). Catalysed by protoporphyrinogen IX oxidase: hemJ (LU682_002165).
10. Protoporphyrin <=> Heme. Protoporphyrin + Fe2+ <=> Heme + 2 H+ (R00310, EC 4.98.1.1). Catalysed by protoporphyrin/coproporphyrin ferrochelatase: hemH (LU682_004040).

Lysine degradation, bacteria, L-lysine => glutarate => succinate/acetyl-CoA (module M00957, complete in this genome):
1. L-Lysine <=> 5-Aminopentanamide. L-Lysine + Oxygen <=> 5-Aminopentanamide + CO2 + H2O (R00449, EC 1.13.12.2). Catalysed by lysine 2-monooxygenase: LU682_001855.
2. 5-Aminopentanamide <=> 5-Aminopentanoate. 5-Aminopentanamide + H2O <=> 5-Aminopentanoate + Ammonia (R02273, EC 3.5.1.30). Catalysed by 5-aminopentanamidase: LU682_001850.
3. 5-Aminopentanoate <=> 5-Oxopentanoate. 5-Aminopentanoate + 2-Oxoglutarate <=> 5-Oxopentanoate + L-Glutamate (R02274, EC 2.6.1.48). Catalysed by 5-aminovalerate/4-aminobutyrate aminotransferase: gabT (LU682_000920).
4. 5-Oxopentanoate <=> Glutarate. 5-Oxopentanoate + NAD+ + H2O <=> Glutarate + NADH + H+ (R02401, EC 1.2.1.20). Catalysed by succinate-semialdehyde dehydrogenase / glutarate-semialdehyde dehydrogenase: gabD (LU682_000915).
5. Glutarate + 2-Oxoglutarate <=> (S)-2-Hydroxyglutarate + Succinate. Glutarate + 2-Oxoglutarate + Oxygen <=> (S)-2-Hydroxyglutarate + Succinate + CO2 (R12216, EC 1.14.11.64). Catalysed by glutarate dioxygenase: glaH (LU682_016095).
6. (S)-2-Hydroxyglutarate <=> 2-Oxoglutarate. (S)-2-Hydroxyglutarate + Quinone <=> 2-Oxoglutarate + Hydroquinone (R12217, EC 1.1.5.13). Catalysed by (S)-2-hydroxyglutarate dehydrogenase: lhgO (LU682_016090).
7. From the product of step 4: Glutarate <=> Glutaryl-CoA. Glutarate + Succinyl-CoA <=> Glutaryl-CoA + Succinate (R13035, EC 2.8.3.-). Catalysed by glutaryl-CoA transferase: LU682_000590.
8. Glutaryl-CoA <=> Crotonoyl-CoA. Glutaryl-CoA + Electron-transferring flavoprotein <=> Crotonoyl-CoA + Reduced electron-transferring flavoprotein + CO2 (R02488, EC 1.3.8.6). Catalysed by glutaryl-CoA dehydrogenase: LU682_000585.
9. Crotonoyl-CoA <=> (S)-3-Hydroxybutanoyl-CoA. Reaction R03026 (paaF, LU682_019855, fadB), as in step 26 of module M00087.
10. (S)-3-Hydroxybutanoyl-CoA <=> Acetoacetyl-CoA. Reaction R01975 (fadB), as in step 27 of module M00087.
11. Acetoacetyl-CoA <=> Acetyl-CoA. Reaction R00238 (LU682_003085, LU682_011415, LU682_013240, LU682_019865, LU682_020745, LU682_025270, fadA), as in step 28 of module M00087.

Histidine biosynthesis, PRPP => histidine (module M00026, complete in this genome):
1. 5-Phospho-alpha-D-ribose 1-diphosphate <=> 1-(5-Phospho-D-ribosyl)-ATP. 1-(5-Phospho-D-ribosyl)-ATP + Diphosphate <=> ATP + 5-Phospho-alpha-D-ribose 1-diphosphate (R01071, EC 2.4.2.17). Catalysed by ATP phosphoribosyltransferase: hisG (LU682_005145); ATP phosphoribosyltransferase regulatory subunit: LU682_026665.
2. 1-(5-Phospho-D-ribosyl)-ATP <=> Phosphoribosyl-AMP. 1-(5-Phospho-D-ribosyl)-ATP + H2O <=> Phosphoribosyl-AMP + Diphosphate (R04035, EC 3.6.1.31). Catalysed by phosphoribosyl-ATP pyrophosphohydrolase: LU682_027300.
3. Phosphoribosyl-AMP <=> 5-(5-Phospho-D-ribosylaminoformimino)-1-(5-phosphoribosyl)-imidazole-4-carboxamide. Phosphoribosyl-AMP + H2O <=> 5-(5-Phospho-D-ribosylaminoformimino)-1-(5-phosphoribosyl)-imidazole-4-carboxamide (R04037, EC 3.5.4.19). Catalysed by phosphoribosyl-AMP cyclohydrolase: hisI (LU682_027295).
4. 5-(5-Phospho-D-ribosylaminoformimino)-1-(5-phosphoribosyl)-imidazole-4-carboxamide <=> N-(5'-Phospho-D-1'-ribulosylformimino)-5-amino-1-(5''-phospho-D-ribosyl)-4-imidazolecarboxamide (R04640, EC 5.3.1.16). Catalysed by phosphoribosylformimino-5-aminoimidazole carboxamide ribotide isomerase: hisA (LU682_001380).
5. N-(5'-Phospho-D-1'-ribulosylformimino)-5-amino-1-(5''-phospho-D-ribosyl)-4-imidazolecarboxamide <=> D-erythro-1-(Imidazol-4-yl)glycerol 3-phosphate. N-(5'-Phospho-D-1'-ribulosylformimino)-5-amino-1-(5''-phospho-D-ribosyl)-4-imidazolecarboxamide + L-Glutamine <=> D-erythro-1-(Imidazol-4-yl)glycerol 3-phosphate + 1-(5'-Phosphoribosyl)-5-amino-4-imidazolecarboxamide + L-Glutamate (R04558, EC 4.3.2.10). Catalysed by imidazole glycerol-phosphate synthase subunit HisF: hisF (LU682_001385); imidazole glycerol-phosphate synthase subunit HisH: hisH (LU682_001370).
6. D-erythro-1-(Imidazol-4-yl)glycerol 3-phosphate <=> 3-(Imidazol-4-yl)-2-oxopropyl phosphate. D-erythro-1-(Imidazol-4-yl)glycerol 3-phosphate <=> 3-(Imidazol-4-yl)-2-oxopropyl phosphate + H2O (R03457, EC 4.2.1.19). Catalysed by imidazoleglycerol-phosphate dehydratase: hisB (LU682_001365).
7. 3-(Imidazol-4-yl)-2-oxopropyl phosphate <=> L-Histidinol phosphate. L-Histidinol phosphate + 2-Oxoglutarate <=> 3-(Imidazol-4-yl)-2-oxopropyl phosphate + L-Glutamate (R03243, EC 2.6.1.9). Catalysed by histidinol-phosphate aminotransferase: hisC (LU682_005155).
8. L-Histidinol phosphate <=> L-Histidinol. L-Histidinol phosphate + H2O <=> L-Histidinol + Orthophosphate (R03013, EC 3.1.3.15). Catalysed by histidinol-phosphatase: hisN (LU682_014745).
9. L-Histidinol <=> L-Histidinal. L-Histidinol + NAD+ <=> L-Histidinal + NADH + H+ (R03012, EC 1.1.1.23). Catalysed by histidinol dehydrogenase: hisD (LU682_005150).
10. L-Histidinal <=> L-Histidine. L-Histidinal + H2O + NAD+ <=> L-Histidine + NADH + H+ (R01163, EC 1.1.1.23). Catalysed by histidinol dehydrogenase: hisD.

Lysine biosynthesis, succinyl-DAP pathway, aspartate => lysine (module M00016, complete in this genome):
1. L-Aspartate <=> 4-Phospho-L-aspartate. ATP + L-Aspartate <=> ADP + 4-Phospho-L-aspartate (R00480, EC 2.7.2.4). Catalysed by aspartate kinase: LU682_007910.
2. 4-Phospho-L-aspartate <=> L-Aspartate 4-semialdehyde. L-Aspartate 4-semialdehyde + Orthophosphate + NADP+ <=> 4-Phospho-L-aspartate + NADPH + H+ (R02291, EC 1.2.1.11). Catalysed by aspartate-semialdehyde dehydrogenase: asd (LU682_021085).
3. L-Aspartate 4-semialdehyde <=> (2S,4S)-4-Hydroxy-2,3,4,5-tetrahydrodipicolinate. L-Aspartate 4-semialdehyde + Pyruvate <=> (2S,4S)-4-Hydroxy-2,3,4,5-tetrahydrodipicolinate + H2O (R10147, EC 4.3.3.7). Catalysed by 4-hydroxy-tetrahydrodipicolinate synthase: dapA (LU682_006575), dapA (LU682_017435), LU682_020825.
4. (2S,4S)-4-Hydroxy-2,3,4,5-tetrahydrodipicolinate <=> 2,3,4,5-Tetrahydrodipicolinate. 2,3,4,5-Tetrahydrodipicolinate + NAD+ + H2O <=> (2S,4S)-4-Hydroxy-2,3,4,5-tetrahydrodipicolinate + NADH + H+ (R04198, EC 1.17.1.8). Catalysed by 4-hydroxy-tetrahydrodipicolinate reductase: dapB (LU682_025765). Alternatively: 2,3,4,5-Tetrahydrodipicolinate + NADP+ + H2O <=> (2S,4S)-4-Hydroxy-2,3,4,5-tetrahydrodipicolinate + NADPH + H+ (R04199, EC 1.17.1.8). Catalysed by 4-hydroxy-tetrahydrodipicolinate reductase: dapB.
5. 2,3,4,5-Tetrahydrodipicolinate <=> N-Succinyl-2-L-amino-6-oxoheptanedioate. Succinyl-CoA + 2,3,4,5-Tetrahydrodipicolinate + H2O <=> CoA + N-Succinyl-2-L-amino-6-oxoheptanedioate (R04365, EC 2.3.1.117). Catalysed by 2,3,4,5-tetrahydropyridine-2,6-dicarboxylate N-succinyltransferase: dapD (LU682_023240).
6. N-Succinyl-2-L-amino-6-oxoheptanedioate <=> N-Succinyl-LL-2,6-diaminoheptanedioate. N-Succinyl-LL-2,6-diaminoheptanedioate + 2-Oxoglutarate <=> N-Succinyl-2-L-amino-6-oxoheptanedioate + L-Glutamate (R04475, EC 2.6.1.17). Catalysed by acetylornithine/N-succinyldiaminopimelate aminotransferase: LU682_001800; N-succinyldiaminopimelate aminotransferase: dapC (LU682_023215).
7. N-Succinyl-LL-2,6-diaminoheptanedioate <=> LL-2,6-Diaminoheptanedioate. N-Succinyl-LL-2,6-diaminoheptanedioate + H2O <=> Succinate + LL-2,6-Diaminoheptanedioate (R02734, EC 3.5.1.18). Catalysed by succinyl-diaminopimelate desuccinylase: dapE (LU682_023265).
8. LL-2,6-Diaminoheptanedioate <=> meso-2,6-Diaminoheptanedioate (R02735, EC 5.1.1.7). Catalysed by diaminopimelate epimerase: dapF (LU682_011230), dapF (LU682_028400).
9. meso-2,6-Diaminoheptanedioate <=> L-Lysine. meso-2,6-Diaminoheptanedioate <=> L-Lysine + CO2 (R00451, EC 4.1.1.20). Catalysed by diaminopimelate decarboxylase: lysA (LU682_020615), lysA (LU682_028395).

Methionine biosynthesis, aspartate => homoserine => methionine (module M00017, complete in this genome):
1. L-Aspartate <=> 4-Phospho-L-aspartate. Reaction R00480 (LU682_007910), as in step 1 of module M00016.
2. 4-Phospho-L-aspartate <=> L-Aspartate 4-semialdehyde. Reaction R02291 (asd), as in step 2 of module M00016.
3. L-Aspartate 4-semialdehyde <=> L-Homoserine. L-Homoserine + NAD+ <=> L-Aspartate 4-semialdehyde + NADH + H+ (R01773, EC 1.1.1.3). Catalysed by homoserine dehydrogenase: LU682_003595, LU682_023530. Alternatively: L-Homoserine + NADP+ <=> L-Aspartate 4-semialdehyde + NADPH + H+ (R01775, EC 1.1.1.3). Catalysed by homoserine dehydrogenase: LU682_003595, LU682_023530.
4. L-Homoserine <=> O-Succinyl-L-homoserine. Succinyl-CoA + L-Homoserine <=> CoA + O-Succinyl-L-homoserine (R01777, EC 2.3.1.46). Catalysed by homoserine O-acetyltransferase/O-succinyltransferase: LU682_027715.
5. O-Succinyl-L-homoserine <=> L-Cystathionine. O-Succinyl-L-homoserine + L-Cysteine <=> L-Cystathionine + Succinate (R03260, EC 2.5.1.48). Catalysed by cystathionine gamma-synthase: LU682_003570.
6. From the product of step 3: L-Homoserine <=> O-Phospho-L-homoserine. ATP + L-Homoserine <=> ADP + O-Phospho-L-homoserine (R01771, EC 2.7.1.39). Catalysed by homoserine kinase type II: LU682_000390.
7. O-Phospho-L-homoserine <=> L-Cystathionine. Reaction R13363. No gene is listed for this step.
8. L-Cystathionine <=> L-Homocysteine. L-Cystathionine + H2O <=> L-Homocysteine + Ammonia + Pyruvate (R01286, EC 4.4.1.13). Catalysed by cysteine-S-conjugate beta-lyase: LU682_008265.
9. L-Homocysteine <=> L-Methionine. 5-Methyltetrahydrofolate + L-Homocysteine <=> Tetrahydrofolate + L-Methionine (R00946, EC 2.1.1.13). Catalysed by 5-methyltetrahydrofolate--homocysteine methyltransferase: metH (LU682_019105). Alternatively: 5-Methyltetrahydropteroyltri-L-glutamate + L-Homocysteine <=> Tetrahydropteroyltri-L-glutamate + L-Methionine (R04405, EC 2.1.1.14). Catalysed by 5-methyltetrahydropteroyltriglutamate--homocysteine methyltransferase: LU682_017135.

Cobalamin biosynthesis, cobyrinate a,c-diamide => cobalamin (module M00122, complete in this genome):
1. Cob(II)yrinate a,c diamide <=> Adenosyl cobyrinate a,c diamide. 2 ATP + 2 Cob(II)yrinate a,c diamide + [Reduced NADPH---hemoprotein reductase] <=> 2 Triphosphate + 2 Adenosyl cobyrinate a,c diamide + [Oxidized NADPH---hemoprotein reductase] (R12184, EC 2.5.1.17). Catalysed by cob(I)alamin adenosyltransferase: LU682_024640; cob(I)alamin adenosyltransferase: cobO (LU682_022810).
2. Adenosyl cobyrinate a,c diamide <=> Adenosyl cobyrinate hexaamide. Adenosyl cobyrinate a,c diamide + 4 L-Glutamine + 4 ATP + 4 H2O <=> Adenosyl cobyrinate hexaamide + 4 L-Glutamate + 4 Orthophosphate + 4 ADP (R05225, EC 6.3.5.10). Catalysed by adenosylcobyric acid synthase: LU682_022785.
3. Adenosyl cobyrinate hexaamide <=> Adenosyl cobinamide. ATP + Adenosyl cobyrinate hexaamide + (R)-1-Aminopropan-2-ol <=> ADP + Orthophosphate + Adenosyl cobinamide (R07302, EC 6.3.1.10). Catalysed by cobalamin biosynthesis protein CobC: cobD (LU682_022790); adenosylcobinamide-phosphate synthase: cbiB (LU682_022795).
4. Adenosyl cobinamide <=> Adenosyl cobinamide phosphate. Adenosyl cobinamide + ATP <=> Adenosyl cobinamide phosphate + ADP (R05221, EC 2.7.1.156). Catalysed by adenosylcobinamide kinase / adenosylcobinamide-phosphate guanylyltransferase: cobU (LU682_022780). Alternatively: Adenosyl cobinamide + GTP <=> Adenosyl cobinamide phosphate + GDP (R06558, EC 2.7.1.156). Catalysed by adenosylcobinamide kinase / adenosylcobinamide-phosphate guanylyltransferase: cobU.
- Alternative to steps 3-4: Adenosyl cobyrinate hexaamide <=> Adenosyl cobinamide phosphate. Adenosyl cobyrinate hexaamide + D-1-Aminopropan-2-ol O-phosphate + ATP <=> Adenosyl cobinamide phosphate + ADP + Orthophosphate (R06529, EC 6.3.1.10). Catalysed by cobalamin biosynthesis protein CobC: cobD; adenosylcobinamide-phosphate synthase: cbiB.
5. Adenosyl cobinamide phosphate <=> Adenosine-GDP-cobinamide. Adenosyl cobinamide phosphate + GTP <=> Adenosine-GDP-cobinamide + Diphosphate (R05222, EC 2.7.7.62). Catalysed by adenosylcobinamide kinase / adenosylcobinamide-phosphate guanylyltransferase: cobU.
6. New starting compound: Dimethylbenzimidazole <=> N1-(5-Phospho-alpha-D-ribosyl)-5,6-dimethylbenzimidazole. Nicotinate D-ribonucleotide + Dimethylbenzimidazole <=> Nicotinate + N1-(5-Phospho-alpha-D-ribosyl)-5,6-dimethylbenzimidazole + H+ (R04148, EC 2.4.2.21). Catalysed by nicotinate-nucleotide--dimethylbenzimidazole phosphoribosyltransferase: cobT (LU682_022775).
7. N1-(5-Phospho-alpha-D-ribosyl)-5,6-dimethylbenzimidazole <=> alpha-Ribazole. N1-(5-Phospho-alpha-D-ribosyl)-5,6-dimethylbenzimidazole + H2O <=> alpha-Ribazole + Orthophosphate (R04594, EC 3.1.3.73). Catalysed by alpha-ribazole phosphatase: cobC (LU682_022770).
8. Adenosine-GDP-cobinamide + alpha-Ribazole <=> Cobamide coenzyme. Cobamide coenzyme + GMP <=> Adenosine-GDP-cobinamide + alpha-Ribazole (R05223, EC 2.7.8.26). Catalysed by adenosylcobinamide-GDP ribazoletransferase: LU682_022765.

Methylcitrate cycle (module M00982, complete in this genome):
1. Oxaloacetate + Propanoyl-CoA <=> 2-Methylcitrate. 2-Methylcitrate + CoA <=> Propanoyl-CoA + Oxaloacetate + H2O (R00931, EC 2.3.3.5). Catalysed by 2-methylcitrate synthase: prpC.
2. 2-Methylcitrate <=> 2-Methyl-trans-aconitate. 2-Methylcitrate <=> 2-Methyl-trans-aconitate + H2O (R11263, EC 4.2.1.117). Catalysed by 2-methylcitrate dehydratase (2-methyl-trans-aconitate forming): acnD (LU682_019295).
3. 2-Methyl-trans-aconitate <=> (Z)-But-2-ene-1,2,3-tricarboxylate (R11264, EC 5.3.3.-). Catalysed by 2-methylaconitate isomerase: prpF (LU682_019290).
- Alternative to steps 2-3: 2-Methylcitrate <=> (Z)-But-2-ene-1,2,3-tricarboxylate. 2-Methylcitrate <=> (Z)-But-2-ene-1,2,3-tricarboxylate + H2O (R04424, EC 4.2.1.79). Catalysed by 2-methylcitrate dehydratase: prpD (LU682_019285).
4. (Z)-But-2-ene-1,2,3-tricarboxylate <=> (2S,3R)-3-Hydroxybutane-1,2,3-tricarboxylate. (2S,3R)-3-Hydroxybutane-1,2,3-tricarboxylate <=> (Z)-But-2-ene-1,2,3-tricarboxylate + H2O (R04425, EC 4.2.1.99). Catalysed by aconitate hydratase 2 / 2-methylisocitrate dehydratase: acnB; aconitate hydratase A / 2-methylisocitrate dehydratase: acnA.
5. (2S,3R)-3-Hydroxybutane-1,2,3-tricarboxylate <=> Succinate. (2S,3R)-3-Hydroxybutane-1,2,3-tricarboxylate <=> Pyruvate + Succinate (R00409, EC 4.1.3.30). Catalysed by isocitrate/methylisocitrate lyase: aceA (LU682_009525); methylisocitrate lyase: prpB (LU682_019305).
6. Succinate <=> Fumarate. Reaction R02164 (sdhA, LU682_009160, sdhC, sdhD), as in step 8 of module M00009.
7. Fumarate <=> (S)-Malate. Reaction R01082 (LU682_004800, LU682_005040, LU682_022110), as in step 9 of module M00009.
8. (S)-Malate <=> Oxaloacetate. Reaction R00342 (LU682_003540), as in step 10 of module M00009. Alternatively: Reaction R00361 (mqo), as in step 10 of module M00009.

Riboflavin biosynthesis, plants and bacteria, GTP => riboflavin/FMN/FAD (module M00125, complete in this genome):
1. GTP <=> 2,5-Diamino-6-(5-phospho-D-ribosylamino)pyrimidin-4(3H)-one. GTP + 4 H2O <=> Formate + 2,5-Diamino-6-(5-phospho-D-ribosylamino)pyrimidin-4(3H)-one + 2 Orthophosphate (R00425, EC 3.5.4.25). Catalysed by GTP cyclohydrolase II: ribA (LU682_002665); 3,4-dihydroxy 2-butanone 4-phosphate synthase / GTP cyclohydrolase II: ribBA (LU682_002635), ribBA (LU682_011105), ribBA (LU682_013875).
2. 2,5-Diamino-6-(5-phospho-D-ribosylamino)pyrimidin-4(3H)-one <=> 5-Amino-6-(5'-phosphoribosylamino)uracil. 2,5-Diamino-6-(5-phospho-D-ribosylamino)pyrimidin-4(3H)-one + H2O <=> 5-Amino-6-(5'-phosphoribosylamino)uracil + Ammonia (R03459, EC 3.5.4.26). Catalysed by diaminohydroxyphosphoribosylaminopyrimidine deaminase / 5-amino-6-(5-phosphoribosylamino)uracil reductase: ribD (LU682_002625).
3. 5-Amino-6-(5'-phosphoribosylamino)uracil <=> 5-Amino-6-(5'-phospho-D-ribitylamino)uracil. 5-Amino-6-(5'-phospho-D-ribitylamino)uracil + NADP+ <=> 5-Amino-6-(5'-phosphoribosylamino)uracil + NADPH + H+ (R03458, EC 1.1.1.193). Catalysed by diaminohydroxyphosphoribosylaminopyrimidine deaminase / 5-amino-6-(5-phosphoribosylamino)uracil reductase: ribD.
4. 5-Amino-6-(5'-phospho-D-ribitylamino)uracil <=> 5-Amino-6-(1-D-ribitylamino)uracil. 5-Amino-6-(5'-phospho-D-ribitylamino)uracil + H2O <=> 5-Amino-6-(1-D-ribitylamino)uracil + Orthophosphate (R07280, EC 3.1.3.104). Catalysed by FMN hydrolase / 5-amino-6-(5-phospho-D-ribitylamino)uracil phosphatase: LU682_028415.
5. New starting compound: D-Ribulose 5-phosphate <=> L-3,4-Dihydroxybutan-2-one 4-phosphate. D-Ribulose 5-phosphate <=> L-3,4-Dihydroxybutan-2-one 4-phosphate + Formate (R07281, EC 4.1.99.12). Catalysed by 3,4-dihydroxy 2-butanone 4-phosphate synthase: ribB (LU682_002700); 3,4-dihydroxy 2-butanone 4-phosphate synthase / GTP cyclohydrolase II: ribBA.
6. 5-Amino-6-(1-D-ribitylamino)uracil + L-3,4-Dihydroxybutan-2-one 4-phosphate <=> 6,7-Dimethyl-8-(D-ribityl)lumazine. 5-Amino-6-(1-D-ribitylamino)uracil + L-3,4-Dihydroxybutan-2-one 4-phosphate <=> 6,7-Dimethyl-8-(D-ribityl)lumazine + 2 H2O + Orthophosphate (R04457, EC 2.5.1.78). Catalysed by 6,7-dimethyl-8-ribityllumazine synthase: ribE (LU682_002640).
7. 6,7-Dimethyl-8-(D-ribityl)lumazine <=> Riboflavin. 2 6,7-Dimethyl-8-(D-ribityl)lumazine <=> Riboflavin + 5-Amino-6-(1-D-ribitylamino)uracil (R00066, EC 2.5.1.9). Catalysed by riboflavin synthase: LU682_002630, LU682_016060.
8. Riboflavin <=> FMN. ATP + Riboflavin <=> ADP + FMN (R00549, EC 2.7.1.26). Catalysed by riboflavin kinase / FMN adenylyltransferase: ribF (LU682_003220).
9. FMN <=> FAD. ATP + FMN <=> Diphosphate + FAD (R00161, EC 2.7.7.2). Catalysed by riboflavin kinase / FMN adenylyltransferase: ribF.

Leucine degradation, leucine => acetoacetate + acetyl-CoA (module M00036, complete in this genome):
1. L-Leucine <=> 4-Methyl-2-oxopentanoate. L-Leucine + 2-Oxoglutarate <=> 4-Methyl-2-oxopentanoate + L-Glutamate (R01090, EC 2.6.1.42). Catalysed by branched-chain amino acid aminotransferase: LU682_012460.
2. 4-Methyl-2-oxopentanoate + Enzyme N6-(lipoyl)lysine => [Dihydrolipoyllysine-residue (2-methylpropanoyl)transferase] S-(3-methylbutanoyl)dihydrolipoyllysine. 4-Methyl-2-oxopentanoate + Thiamin diphosphate <=> 3-Methyl-1-hydroxybutyl-ThPP + CO2 (R07601, EC 1.2.4.4). Catalysed by 2-oxoisovalerate dehydrogenase E1 component subunit alpha: LU682_008000; 2-oxoisovalerate dehydrogenase E1 component subunit beta: LU682_007995. Then: 3-Methyl-1-hydroxybutyl-ThPP + Enzyme N6-(lipoyl)lysine <=> [Dihydrolipoyllysine-residue (2-methylpropanoyl)transferase] S-(3-methylbutanoyl)dihydrolipoyllysine + Thiamin diphosphate (R07602, EC 1.2.4.4). Catalysed by 2-oxoisovalerate dehydrogenase E1 component subunit alpha: LU682_008000; 2-oxoisovalerate dehydrogenase E1 component subunit beta: LU682_007995.
3. [Dihydrolipoyllysine-residue (2-methylpropanoyl)transferase] S-(3-methylbutanoyl)dihydrolipoyllysine <=> 3-Methylbutanoyl-CoA + Enzyme N6-(dihydrolipoyl)lysine. 3-Methylbutanoyl-CoA + Enzyme N6-(dihydrolipoyl)lysine <=> CoA + [Dihydrolipoyllysine-residue (2-methylpropanoyl)transferase] S-(3-methylbutanoyl)dihydrolipoyllysine (R04097, EC 2.3.1.168). Catalysed by 2-oxoisovalerate dehydrogenase E2 component (dihydrolipoyl transacylase): LU682_007990.
4. Enzyme N6-(dihydrolipoyl)lysine <=> Enzyme N6-(lipoyl)lysine. Reaction R07618 (lpdA), as in step 6 of module M00009.
5. From the product of step 3: 3-Methylbutanoyl-CoA <=> 3-Methylcrotonyl-CoA. 3-Methylbutanoyl-CoA + FAD <=> 3-Methylcrotonyl-CoA + FADH2 (R04095, EC 1.3.8.4, 1.3.8.7). Catalysed by acyl-CoA dehydrogenase: LU682_011565, LU682_016665, LU682_018795; isovaleryl-CoA dehydrogenase: LU682_009745.
6. 3-Methylcrotonyl-CoA <=> 3-Methylglutaconyl-CoA. ATP + 3-Methylcrotonyl-CoA + HCO3- <=> ADP + Orthophosphate + 3-Methylglutaconyl-CoA (R04138, EC 6.4.1.4). Catalysed by 3-methylcrotonyl-CoA carboxylase alpha subunit: LU682_009730; 3-methylcrotonyl-CoA carboxylase beta subunit: LU682_009740.
7. 3-Methylglutaconyl-CoA <=> (S)-3-Hydroxy-3-methylglutaryl-CoA. (S)-3-Hydroxy-3-methylglutaryl-CoA <=> 3-Methylglutaconyl-CoA + H2O (R02085, EC 4.2.1.18). Catalysed by methylglutaconyl-CoA hydratase: LU682_009735.
8. (S)-3-Hydroxy-3-methylglutaryl-CoA <=> Acetoacetate. (S)-3-Hydroxy-3-methylglutaryl-CoA <=> Acetyl-CoA + Acetoacetate (R01360, EC 4.1.3.4). Catalysed by hydroxymethylglutaryl-CoA lyase: LU682_012315, LU682_013045.

Ubiquinone biosynthesis, prokaryotes, chorismate (+ polyprenyl-PP) => ubiquinol (module M00117, complete in this genome):
1. Chorismate <=> 4-Hydroxybenzoate. 4-Hydroxybenzoate + Pyruvate <=> Chorismate (R01302, EC 4.1.3.40). Catalysed by chorismate lyase: LU682_029170.
2. 4-Hydroxybenzoate + all-trans-Polyprenyl diphosphate <=> 4-Hydroxy-3-polyprenylbenzoate. all-trans-Polyprenyl diphosphate + 4-Hydroxybenzoate <=> 4-Hydroxy-3-polyprenylbenzoate + Diphosphate (R05000, EC 2.5.1.39). Catalysed by 4-hydroxybenzoate polyprenyltransferase: ubiA (LU682_029175).
3. 4-Hydroxy-3-polyprenylbenzoate <=> 2-Polyprenylphenol. 2-Polyprenylphenol + CO2 <=> 4-Hydroxy-3-polyprenylbenzoate (R04985, EC 4.1.1.98). Catalysed by 4-hydroxy-3-polyprenylbenzoate decarboxylase: ubiD (LU682_028325); flavin prenyltransferase: ubiX (LU682_002915).
4. 2-Polyprenylphenol <=> 2-Polyprenyl-6-hydroxyphenol. 2-Polyprenylphenol + NADPH + H+ + Oxygen <=> 2-Polyprenyl-6-hydroxyphenol + NADP+ + H2O (R08768, EC 1.14.13.240). Catalysed by 2-polyprenylphenol 6-hydroxylase: LU682_028230.
5. 2-Polyprenyl-6-hydroxyphenol <=> 2-Polyprenyl-6-methoxyphenol. 2-Polyprenyl-6-hydroxyphenol + S-Adenosyl-L-methionine <=> 2-Polyprenyl-6-methoxyphenol + S-Adenosyl-L-homocysteine (R08769, EC 2.1.1.222). Catalysed by 2-polyprenyl-6-hydroxyphenyl methylase / 3-demethylubiquinone-9 3-methyltransferase: LU682_022060.
6. 2-Polyprenyl-6-methoxyphenol <=> 2-Methoxy-6-all-trans-polyprenyl-1,4-benzoquinol. 2-Polyprenyl-6-methoxyphenol + Oxygen <=> 2-Methoxy-6-all-trans-polyprenyl-1,4-benzoquinol + H2O (R12658, EC 1.14.13.-). Catalysed by 2-octaprenyl-6-methoxyphenol hydroxylase: ubiH (LU682_028240).
7. 2-Methoxy-6-all-trans-polyprenyl-1,4-benzoquinol <=> 5-Methoxy-2-methyl-3-(all-trans-polyprenyl)benzene-1,4-diol. S-Adenosyl-L-methionine + 2-Methoxy-6-all-trans-polyprenyl-1,4-benzoquinol <=> S-Adenosyl-L-homocysteine + 5-Methoxy-2-methyl-3-(all-trans-polyprenyl)benzene-1,4-diol (R09737, EC 2.1.1.201). Catalysed by demethylmenaquinone methyltransferase / 2-methoxy-6-polyprenyl-1,4-benzoquinol methylase: ubiE (LU682_027280).
8. 5-Methoxy-2-methyl-3-(all-trans-polyprenyl)benzene-1,4-diol <=> 3-Demethylubiquinol. 5-Methoxy-2-methyl-3-(all-trans-polyprenyl)benzene-1,4-diol + Reduced acceptor + Oxygen <=> 3-Demethylubiquinol + Acceptor + H2O (R12067, EC 1.14.99.60). Catalysed by 3-demethoxyubiquinol 3-hydroxylase: coq7 (LU682_002145).
9. 3-Demethylubiquinol <=> Ubiquinol. S-Adenosyl-L-methionine + 3-Demethylubiquinol <=> S-Adenosyl-L-homocysteine + Ubiquinol (R12657, EC 2.1.1.64). Catalysed by 2-polyprenyl-6-hydroxyphenyl methylase / 3-demethylubiquinone-9 3-methyltransferase: LU682_022060.

Lysine degradation, bacteria, L-lysine => D-lysine => succinate (module M00960, complete in this genome):
1. L-Lysine <=> D-Lysine (R00460, EC 5.1.1.10). Catalysed by amino-acid racemase: alr (LU682_011580).
2. D-Lysine <=> 6-Amino-2-oxohexanoate (R13034). Catalysed by D-lysine oxidase: LU682_012020.
3. 6-Amino-2-oxohexanoate <=> Delta1-Piperideine-2-carboxylate. 6-Amino-2-oxohexanoate <=> Delta1-Piperideine-2-carboxylate + H2O (R04175). Non-enzymatic.
4. Delta1-Piperideine-2-carboxylate <=> L-Pipecolate. L-Pipecolate + NADP+ <=> Delta1-Piperideine-2-carboxylate + NADPH + H+ (R02203, EC 1.5.1.21). Catalysed by delta1-piperideine-2-carboxylate reductase: LU682_012045.
5. L-Pipecolate <=> (S)-2,3,4,5-Tetrahydropyridine-2-carboxylate. (S)-2,3,4,5-Tetrahydropyridine-2-carboxylate <=> L-Pipecolate (R08414). Catalysed by L-pipecolate oxidase: LU682_028640.
6. (S)-2,3,4,5-Tetrahydropyridine-2-carboxylate <=> L-2-Aminoadipate 6-semialdehyde. Reaction R02317. No gene is listed for this step.
7. L-2-Aminoadipate 6-semialdehyde <=> L-2-Aminoadipate (R13037). Catalysed by L-aminoadipate-semialdehyde dehydrogenase: LU682_028645.
